# Cardiolipin Biosynthesis CL(16:0/a-21:0/i-22:0/25:0) (SMP0208546)

Organism: Homo sapiens
Category: Metabolite Pathway / Metabolic

## Summary
Cardiolipin (CL) is an important component of the inner mitochondrial membrane where it constitutes about 20% of the total lipid composition. It is essential for the optimal function of numerous enzymes that are involved in mitochondrial energy metabolism (Wikipedia). Cardiolipin biosynthesis occurs mainly in the mitochondria, but there also exists an alternative synthesis route for CDP-diacylglycerol that takes place in the endoplasmic reticulum. This second route may supplement this pathway. All membrane-localized enzymes are coloured dark green in the image. First, dihydroxyacetone phosphate (or glycerone phosphate) from glycolysis is used by the cytosolic enzyme glycerol-3-phosphate dehydrogenase [NAD(+)] to synthesize sn-glycerol 3-phosphate. Second, the mitochondrial outer membrane enzyme glycerol-3-phosphate acyltransferase esterifies an acyl-group to the sn-1 position of sn-glycerol 3-phosphate to form 1-acyl-sn-glycerol 3-phosphate (lysophosphatidic acid or LPA). Third, the enzyme 1-acyl-sn-glycerol-3-phosphate acyltransferase converts LPA into phosphatidic acid (PA or 1,2-diacyl-sn-glycerol 3-phosphate) by esterifying an acyl-group to the sn-2 position of the glycerol backbone. PA is then transferred to the inner mitochondrial membrane to continue cardiolipin synthesis. Fourth, magnesium-dependent phosphatidate cytidylyltransferase catalyzes the conversion of PA into CDP-diacylglycerol. Fifth, CDP-diacylglycerol--glycerol-3-phosphate 3-phosphatidyltransferase synthesizes phosphatidylglycerophosphate (PGP). Sixth, phosphatidylglycerophosphatase and protein-tyrosine phosphatase dephosphorylates PGP to form phosphatidylglycerol (PG). Last, cardiolipin synthase catalyzes the synthesis of cardiolipin by transferring a phosphatidyl group from a second CDP-diacylglycerol to PG. It requires a divalent metal cation cofactor.

## References
PMID 16678169, PMID 21173190, PMID 22409430, PMID 18238778, PMID 16460752, PMID 24549054, PMID 7772607, PMID 14702039